One subsystem of 2702.348 (emmamglass/Gardnerella_Pangenome), a genome-scale metabolic model of Gardnerella vaginalis: 4 reactions and 4 genes.
The model file names no subsystems; reactions are grouped by the subsystem or pathway that their identifiers have in BiGG, VMH, KEGG or MetaCyc, so a group may be only a fragment of its pathway.
The model names genes by KEGG entries, such as rup:DTQ70_21470. These are probably homologs, not this organism's own genes.

1. Pectin pectylhydrolase, EC 3.1.1.11
   Pectin + H2O <=> Methanol + Pectate  (cytosol)
   Genes: rup:DTQ70_21470

2. 2,3-cis-polyol(DPN) dehydrogenase (C3-5), EC 1.1.1.9
   Xylitol + NAD <=> D-Lyxulose + NADH + H+  (cytosol)
   Genes: lko:ABN16_04195

3. beta-D-glucuronoside glucuronosohydrolase, EC 3.2.1.31
   Glucuronide + H2O <=> Alcohol + beta-D-Glucuronic acid  (cytosol)
   Genes: bis:DXK01_019560

4. GALU, EC 2.7.7.9
   UTP + Glucose-1-phosphate <=> PPi + UDP-glucose  (cytosol)
   Genes: lre:Lreu_0372

Genes: rup:DTQ70_21470, lko:ABN16_04195, bis:DXK01_019560, lre:Lreu_0372

Subsystem: Pentose and glucuronate interconversions